B_producta (DriesClose/Validation-PaRMMoSaHN): L-leucine degradation I
Organism: an organism or community that the file does not name
11 reactions and 6 genes.

reaction | equation | compartment | EC | gene rule | PMID
rxn00806_c0: L-Leucine:2-oxoglutarate aminotransferase | 2-Oxoglutarate + L-Leucine <-> L-Glutamate + 4MOP | cytosol | 2.6.1.42 | OCPOBL_25670 | -
rxn00903_c0: L-Valine:2-oxoglutarate aminotransferase | 2-Oxoglutarate + L-Valine <-> L-Glutamate + 3-Methyl-2-oxobutanoate | cytosol | 2.6.1.42 | OCPOBL_25670 | -
rxn01575_c0: L-Isoleucine:2-oxoglutarate aminotransferase | 2-Oxoglutarate + L-Isoleucine <-> L-Glutamate + 3MOP | cytosol | 2.6.1.42 | OCPOBL_25670 | -
rxn02269_c0: (S)-3-methyl-2-oxopentanoate:NAD+ 2-oxidoreductase (CoA-methylbutanoylating) | NAD + CoA + 3MOP -> CO2 + NADH + 2-Methylbutyryl-CoA | cytosol | 1.2.1.25 | OCPOBL_27255 | -
rxn00899_c0: 3-methyl-2-oxobutanoate:NAD+ oxidoreductase (CoA-mehtylpropanoylating) | NAD + CoA + 3-Methyl-2-oxobutanoate -> CO2 + NADH + Isobutyryl-CoA | cytosol | 1.2.1.25 | OCPOBL_27255 | -
rxn01207_c0: 4-methyl-2-oxopentanoate:NAD+ oxidoreductase (CoA-mehtylpropanoylating) | NAD + CoA + 4MOP -> CO2 + NADH + Isovaleryl-CoA | cytosol | 1.2.1.25 | OCPOBL_27255 | -
rxn02866_c0: 3-Methylbutanoyl-CoA:(acceptor) 2,3-oxidoreductase | H+ + FAD + Isovaleryl-CoA -> FADH2 + Dimethylacryloyl-CoA | cytosol | 1.3.8.4 | - | -
rxn02889_c0: 3-Methylcrotonoyl-CoA:carbon-dioxide ligase (ADP-forming) | ATP + H2CO3 + Dimethylacryloyl-CoA -> Phosphate + H+ + ADP + 3-Methylglutaconyl-CoA | cytosol | 6.4.1.4 | (OCPOBL_02505 or OCPOBL_03345) and OCPOBL_06145 | -
rxn01504_c0: (S)-3-Hydroxy-3-methylglutaryl-CoA hydro-lyase (trans-3-methylglutaconyl-CoA-forming) | HMG-CoA <-> H2O + 3-Methylglutaconyl-CoA | cytosol | 4.2.1.18 | OCPOBL_18980 | -
rxn00991_c0: (S)-3-hydroxy-3-methylglutaryl-CoA acetoacetate-lyase (acetyl-CoA-forming) | HMG-CoA -> Acetyl-CoA + Acetoacetate | cytosol | 4.1.3.4 | - | -
rxn07879_c0: 3-hydroxy-3-(4-methylpent-3-en-1-yl)glutaryl-CoA acetate-lyase (7-methyl-3-oxooct-6-enoyl-CoA-forming) | 3-Hydroxy-3-(4-methylpent-3-en-1-yl)glutaryl-CoA <-> Acetate + 7-Methyl-3-oxo-6-octenoyl-CoA | cytosol | 4.1.3.4 | - | -